Cecum.out.p_ctg.gfa.seq.fa.len.circular.fa.009 (ParkinsonLab/ChickenGIT_modeling): palmitate biosynthesis I (type I fatty acid synthase)
Organism: an organism or community that the file does not name
40 reactions and 7 genes.

reaction | equation | compartment | EC | gene rule | PMID
Butyryl-[acyl-carrier protein]:malonyl-CoA C-acyltransferase(decarboxylating, oxoacyl- and enoyl-reducing) | H+ + NADH + But-2-enoyl-[acyl-carrier protein] -> NAD + Butyryl-ACP | cytosol | 2.3.1.85, 2.3.1.86 | Cecum_out_p_ctg_gfa_seq_fa_len_circular__1006791_1005307 or Cecum_out_p_ctg_gfa_seq_fa_len_circular__476129_475365 or Cecum_out_p_ctg_gfa_seq_fa_len_circular__481996_481331 | -
butyryl-[acyl-carrier protein]:malonyl-[acyl-carrier-protein] C-acyltransferase (decarboxylating) | H+ + Butyryl-ACP + Malonyl-acyl-carrierprotein- -> CO2 + 3-Oxohexanoyl-[acp] + ACP | cytosol | 2.3.1.179, 2.3.1.41 | Cecum_out_p_ctg_gfa_seq_fa_len_circular__1006791_1005307 or Cecum_out_p_ctg_gfa_seq_fa_len_circular__481304_480081 or Cecum_out_p_ctg_gfa_seq_fa_len_circular__481996_481331 | -
(3R)-3-Hydroxyhexanoyl-[acyl-carrier-protein]:NADP+ oxidoreductase | NADP + D-3-Hydroxyhexanoyl-[acp] <-> H+ + NADPH + 3-Oxohexanoyl-[acp] | cytosol | 2.3.1.85, 2.3.1.86 | Cecum_out_p_ctg_gfa_seq_fa_len_circular__1006791_1005307 or Cecum_out_p_ctg_gfa_seq_fa_len_circular__481996_481331 | -
acetyl-CoA:[acyl-carrier-protein] S-acetyltransferase | Acetyl-CoA + ACP <-> CoA + Acetyl-ACP | cytosol | 2.3.1.85, 2.3.1.86 | Cecum_out_p_ctg_gfa_seq_fa_len_circular__1006791_1005307 or Cecum_out_p_ctg_gfa_seq_fa_len_circular__481996_481331 | -
Acyl-[acyl-carrier-protein]:malonyl-[acyl-carrier-protein] C-acyltransferase (decarboxylating) | H+ + Malonyl-acyl-carrierprotein- + Acetyl-ACP -> CO2 + Acetoacetyl-ACP + ACP | cytosol | 2.3.1.179, 2.3.1.41 | Cecum_out_p_ctg_gfa_seq_fa_len_circular__1006791_1005307 or Cecum_out_p_ctg_gfa_seq_fa_len_circular__481304_480081 or Cecum_out_p_ctg_gfa_seq_fa_len_circular__481996_481331 | -
(3R)-3-Hydroxybutanoyl-[acyl-carrier protein]:NADP+ oxidoreductase | NADP + (R)-3-Hydroxybutanoyl-[acyl-carrier protein] <-> H+ + NADPH + Acetoacetyl-ACP | cytosol | 2.3.1.85, 2.3.1.86 | Cecum_out_p_ctg_gfa_seq_fa_len_circular__1006791_1005307 or Cecum_out_p_ctg_gfa_seq_fa_len_circular__481996_481331 | -
Malonyl-CoA:[acyl-carrier-protein] S-malonyltransferase | Malonyl-CoA + ACP -> CoA + Malonyl-acyl-carrierprotein- | cytosol | 2.3.1.85, 2.3.1.86 | Cecum_out_p_ctg_gfa_seq_fa_len_circular__1006791_1005307 or Cecum_out_p_ctg_gfa_seq_fa_len_circular__481996_481331 or Cecum_out_p_ctg_gfa_seq_fa_len_circular__483014_482064 | -
Octanoyl-[acyl-carrier protein]:malonyl-[acyl-carrier-protein] C-acyltransferase (decarboxylating) | H+ + Octanoyl-ACP + Malonyl-acyl-carrierprotein- -> CO2 + 3-oxodecanoyl-acp + ACP | cytosol | 2.3.1.179, 2.3.1.41 | Cecum_out_p_ctg_gfa_seq_fa_len_circular__1006791_1005307 or Cecum_out_p_ctg_gfa_seq_fa_len_circular__481304_480081 or Cecum_out_p_ctg_gfa_seq_fa_len_circular__481996_481331 | -
(3R)-3-Hydroxydecanoyl-[acyl-carrier-protein]:NADP+ oxidoreductase | H+ + NADPH + 3-oxodecanoyl-acp -> NADP + (R)-3-Hydroxydecanoyl-[acyl-carrier protein] | cytosol | 2.3.1.85, 2.3.1.86 | Cecum_out_p_ctg_gfa_seq_fa_len_circular__1006791_1005307 or Cecum_out_p_ctg_gfa_seq_fa_len_circular__481996_481331 | -
(3R)-3-Hydroxybutanoyl-[acyl-carrier-protein] hydro-lyase | (R)-3-Hydroxydecanoyl-[acyl-carrier protein] <-> H2O + (2E)-Decenoyl-[acp] | cytosol | 2.3.1.85, 2.3.1.86 | Cecum_out_p_ctg_gfa_seq_fa_len_circular__1006791_1005307 or Cecum_out_p_ctg_gfa_seq_fa_len_circular__481996_481331 | -
Decanoyl-[acyl-carrier protein]:malonyl-CoA C-acyltransferase(decarboxylating, oxoacyl- and enoyl-reducing) | H+ + NADH + (2E)-Decenoyl-[acp] -> NAD + Decanoyl-ACP | cytosol | 2.3.1.85, 2.3.1.86 | Cecum_out_p_ctg_gfa_seq_fa_len_circular__1006791_1005307 or Cecum_out_p_ctg_gfa_seq_fa_len_circular__476129_475365 or Cecum_out_p_ctg_gfa_seq_fa_len_circular__481996_481331 | -
Decanoyl-[acyl-carrier protein]:malonyl-[acyl-carrier-protein] C-acyltransferase (decarboxylating) | H+ + Decanoyl-ACP + Malonyl-acyl-carrierprotein- -> CO2 + 3-oxododecanoyl-acp + ACP | cytosol | 2.3.1.179, 2.3.1.41 | Cecum_out_p_ctg_gfa_seq_fa_len_circular__1006791_1005307 or Cecum_out_p_ctg_gfa_seq_fa_len_circular__481304_480081 or Cecum_out_p_ctg_gfa_seq_fa_len_circular__481996_481331 | -
(3R)-3-Hydroxydodecanoyl-[acyl-carrier-protein]:NADP+ oxidoreductase | NADP + D-3-Hydroxydodecanoyl-[acp] <-> H+ + NADPH + 3-oxododecanoyl-acp | cytosol | 2.3.1.85, 2.3.1.86 | Cecum_out_p_ctg_gfa_seq_fa_len_circular__1006791_1005307 or Cecum_out_p_ctg_gfa_seq_fa_len_circular__481996_481331 | -
fatty-acyl-ACP hydrolase | H2O + Decanoyl-ACP -> H+ + ACP + Decanoate | cytosol | 3.1.2.14 | - | -
Decanoyl-[acyl-carrier protein]:malonyl-CoA C-acyltransferase(decarboxylating, oxoacyl- and enoyl-reducing and thioester-hydrolysing) | H+ + NADPH + (2E)-Decenoyl-[acp] -> NADP + Decanoyl-ACP | cytosol | 1.3.1.39, 1.3.1.10 | Cecum_out_p_ctg_gfa_seq_fa_len_circular__476126_475380 or Cecum_out_p_ctg_gfa_seq_fa_len_circular__481996_481331 | -
Tetradecanoyl-[acyl-carrier protein]:malonyl-[acyl-carrier-protein] C-acyltransferase (decarboxylating) | H+ + Myristoyl-ACP + Malonyl-acyl-carrierprotein- -> CO2 + 3-oxohexadecanoyl-acp + ACP | cytosol | 2.3.1.179, 2.3.1.41 | Cecum_out_p_ctg_gfa_seq_fa_len_circular__1006791_1005307 or Cecum_out_p_ctg_gfa_seq_fa_len_circular__481304_480081 or Cecum_out_p_ctg_gfa_seq_fa_len_circular__481996_481331 | -
(3R)-3-Hydroxypalmitoyl-[acyl-carrier-protein]:NADP+ oxidoreductase | NADP + R-3-hydroxypalmitoyl-acyl-carrierprotein- <-> H+ + NADPH + 3-oxohexadecanoyl-acp | cytosol | 2.3.1.85, 2.3.1.86 | Cecum_out_p_ctg_gfa_seq_fa_len_circular__1006791_1005307 or Cecum_out_p_ctg_gfa_seq_fa_len_circular__481996_481331 | -
dodecanoyl-[acyl-carrier-protein]:malonyl-[acyl-carrier-protein] C-acyltransferase (decarboxylating) | H+ + Dodecanoyl-ACP + Malonyl-acyl-carrierprotein- -> CO2 + 3-oxotetradecanoyl-acp + ACP | cytosol | 2.3.1.179, 2.3.1.41 | Cecum_out_p_ctg_gfa_seq_fa_len_circular__1006791_1005307 or Cecum_out_p_ctg_gfa_seq_fa_len_circular__481304_480081 or Cecum_out_p_ctg_gfa_seq_fa_len_circular__481996_481331 | -
(3R)-3-Hydroxytetradecanoyl-[acyl-carrier-protein]:NADP+ oxidoreductase | NADP + HMA <-> H+ + NADPH + 3-oxotetradecanoyl-acp | cytosol | 2.3.1.85, 2.3.1.86 | Cecum_out_p_ctg_gfa_seq_fa_len_circular__1006791_1005307 or Cecum_out_p_ctg_gfa_seq_fa_len_circular__481996_481331 | -
hexanoyl-[acyl-carrier protein]:malonyl-[acyl-carrier-protein] C-acyltransferase (decarboxylating) | H+ + Hexanoyl-ACP + Malonyl-acyl-carrierprotein- -> CO2 + 3-oxooctanoyl-acp + ACP | cytosol | 2.3.1.179, 2.3.1.41 | Cecum_out_p_ctg_gfa_seq_fa_len_circular__1006791_1005307 or Cecum_out_p_ctg_gfa_seq_fa_len_circular__481304_480081 or Cecum_out_p_ctg_gfa_seq_fa_len_circular__481996_481331 | -
(3R)-3-Hydroxyoctanoyl-[acyl-carrier-protein]:NADP+ oxidoreductase | NADP + (R)-3-Hydroxyoctanoyl-[acyl-carrier protein] <-> H+ + NADPH + 3-oxooctanoyl-acp | cytosol | 2.3.1.85, 2.3.1.86 | Cecum_out_p_ctg_gfa_seq_fa_len_circular__1006791_1005307 or Cecum_out_p_ctg_gfa_seq_fa_len_circular__481996_481331 | -
Dodecanoyl-[acyl-carrier protein]:malonyl-CoA C-acyltransferase(decarboxylating, oxoacyl- and enoyl-reducing) | H+ + NADH + (2E)-Dodecenoyl-[acp] -> NAD + Dodecanoyl-ACP | cytosol | 2.3.1.85, 2.3.1.86 | Cecum_out_p_ctg_gfa_seq_fa_len_circular__1006791_1005307 or Cecum_out_p_ctg_gfa_seq_fa_len_circular__476129_475365 or Cecum_out_p_ctg_gfa_seq_fa_len_circular__481996_481331 | -
Dodecanoyl-[acyl-carrier-protein] hydrolase | H2O + Dodecanoyl-ACP -> H+ + ACP + ddca | cytosol | 3.1.2.21 | Cecum_out_p_ctg_gfa_seq_fa_len_circular__592819_590597 | -
(3R)-3-Hydroxybutanoyl-[acyl-carrier-protein] hydro-lyase | D-3-Hydroxyhexanoyl-[acp] <-> H2O + (2E)-Hexenoyl-[acp] | cytosol | 2.3.1.85, 2.3.1.86 | Cecum_out_p_ctg_gfa_seq_fa_len_circular__1006791_1005307 or Cecum_out_p_ctg_gfa_seq_fa_len_circular__481996_481331 | -
Hexanoyl-[acyl-carrier protein]:malonyl-CoA C-acyltransferase(decarboxylating, oxoacyl- and enoyl-reducing) | H+ + NADH + (2E)-Hexenoyl-[acp] -> NAD + Hexanoyl-ACP | cytosol | 2.3.1.85, 2.3.1.86 | Cecum_out_p_ctg_gfa_seq_fa_len_circular__1006791_1005307 or Cecum_out_p_ctg_gfa_seq_fa_len_circular__476129_475365 or Cecum_out_p_ctg_gfa_seq_fa_len_circular__481996_481331 | -
Hexanoyl-[acyl-carrier protein]:oxoacyl- and enoyl-reducing and thioester-hydrolysing) | H+ + NADPH + (2E)-Hexenoyl-[acp] -> NADP + Hexanoyl-ACP | cytosol | 1.3.1.10, 1.3.1.104, 1.3.1.39 | Cecum_out_p_ctg_gfa_seq_fa_len_circular__476126_475380 or Cecum_out_p_ctg_gfa_seq_fa_len_circular__481996_481331 | -
(3R)-3-Hydroxypalmitoyl-[acyl-carrier-protein] hydro-lyase | R-3-hydroxypalmitoyl-acyl-carrierprotein- <-> H2O + (2E)-Hexadecenoyl-[acp] | cytosol | 2.3.1.85, 2.3.1.86 | Cecum_out_p_ctg_gfa_seq_fa_len_circular__1006791_1005307 or Cecum_out_p_ctg_gfa_seq_fa_len_circular__481996_481331 | -
Hexadecanoyl-[acyl-carrier protein]:malonyl-CoA C-acyltransferase(decarboxylating, oxoacyl- and enoyl-reducing) | H+ + NADH + (2E)-Hexadecenoyl-[acp] -> NAD + hexadecanoyl-acp | cytosol | 2.3.1.85, 2.3.1.86 | Cecum_out_p_ctg_gfa_seq_fa_len_circular__1006791_1005307 or Cecum_out_p_ctg_gfa_seq_fa_len_circular__476129_475365 or Cecum_out_p_ctg_gfa_seq_fa_len_circular__481996_481331 | -
Hexadecanoyl-[acyl-carrier protein:malonyl-CoA C-acyltransferase(decarboxylating, oxoacyl- and enoyl-reducing and thioester-hydrolysing) | H+ + NADPH + (2E)-Hexadecenoyl-[acp] -> NADP + hexadecanoyl-acp | cytosol | 1.3.1.39, 1.3.1.10 | Cecum_out_p_ctg_gfa_seq_fa_len_circular__476126_475380 or Cecum_out_p_ctg_gfa_seq_fa_len_circular__481996_481331 | -
(3R)-3-Hydroxybutanoyl-[acyl-carrier-protein] hydro-lyase | (R)-3-Hydroxyoctanoyl-[acyl-carrier protein] -> H2O + (2E)-Octenoyl-[acp] | cytosol | 2.3.1.85, 2.3.1.86 | Cecum_out_p_ctg_gfa_seq_fa_len_circular__1006791_1005307 or Cecum_out_p_ctg_gfa_seq_fa_len_circular__481996_481331 | -
Octanoyl-[acyl-carrier protein]:malonyl-CoA C-acyltransferase(decarboxylating, oxoacyl- and enoyl-reducing) | H+ + NADH + (2E)-Octenoyl-[acp] -> NAD + Octanoyl-ACP | cytosol | 2.3.1.85, 2.3.1.86 | Cecum_out_p_ctg_gfa_seq_fa_len_circular__1006791_1005307 or Cecum_out_p_ctg_gfa_seq_fa_len_circular__476129_475365 or Cecum_out_p_ctg_gfa_seq_fa_len_circular__481996_481331 | -
fatty-acyl-ACP hydrolase | H2O + Octanoyl-ACP -> H+ + ACP + octanoate | cytosol | 3.1.2.14 | - | -
Octanoyl-[acyl-carrier protein]:malonyl-CoA C-acyltransferase(decarboxylating, oxoacyl- and enoyl-reducing and thioester-hydrolysing) | H+ + NADPH + (2E)-Octenoyl-[acp] -> NADP + Octanoyl-ACP | cytosol | 1.3.1.10, 1.3.1.104, 1.3.1.39 | Cecum_out_p_ctg_gfa_seq_fa_len_circular__476126_475380 or Cecum_out_p_ctg_gfa_seq_fa_len_circular__481996_481331 | -
(3R)-3-Hydroxypalmitoyl-[acyl-carrier-protein] hydro-lyase | HMA <-> H2O + (2E)-Tetradecenoyl-[acp] | cytosol | 2.3.1.85, 2.3.1.86 | Cecum_out_p_ctg_gfa_seq_fa_len_circular__1006791_1005307 or Cecum_out_p_ctg_gfa_seq_fa_len_circular__481996_481331 | -
Tetradecanoyl-[acyl-carrier protein]:malonyl-CoA C-acyltransferase(decarboxylating, oxoacyl- and enoyl-reducing) | H+ + NADH + (2E)-Tetradecenoyl-[acp] -> NAD + Myristoyl-ACP | cytosol | 2.3.1.85, 2.3.1.86 | Cecum_out_p_ctg_gfa_seq_fa_len_circular__1006791_1005307 or Cecum_out_p_ctg_gfa_seq_fa_len_circular__476129_475365 or Cecum_out_p_ctg_gfa_seq_fa_len_circular__481996_481331 | -
fatty-acyl-ACP hydrolase | H2O + Myristoyl-ACP -> H+ + ACP + Myristic acid | cytosol | 3.1.2.14 | - | -
Tetradecanoyl-[acyl-carrier protein]:malonyl-CoA C-acyltransferase(decarboxylating, oxoacyl- and enoyl-reducing and thioester-hydrolysing) | H+ + NADPH + (2E)-Tetradecenoyl-[acp] -> NADP + Myristoyl-ACP | cytosol | 1.3.1.39, 1.3.1.10 | Cecum_out_p_ctg_gfa_seq_fa_len_circular__476126_475380 or Cecum_out_p_ctg_gfa_seq_fa_len_circular__481996_481331 | -
Dodecanoyl-[acyl-carrier protein]: malonyl-CoA C-acyltransferase(decarboxylating, oxoacyl- and enoyl-reducing and thioester-hydrolysing) | H+ + NADPH + (2E)-Dodecenoyl-[acp] -> NADP + Dodecanoyl-ACP | cytosol | 1.3.1.10, 1.3.1.104, 1.3.1.39 | Cecum_out_p_ctg_gfa_seq_fa_len_circular__476126_475380 or Cecum_out_p_ctg_gfa_seq_fa_len_circular__481996_481331 | -
fatty-acyl-ACP hydrolase | H2O + Octadecanoyl-ACP -> H+ + ACP + ocdca | cytosol | 3.1.2.14 | - | -
RXN-9548 | H2O + Stearoyl-[acyl-carrier protein] -> H+ + ACP + ocdca | cytosol | 3.1.2.14 | - | -

Genes: Cecum_out_p_ctg_gfa_seq_fa_len_circular__1006791_1005307, Cecum_out_p_ctg_gfa_seq_fa_len_circular__476129_475365, Cecum_out_p_ctg_gfa_seq_fa_len_circular__481996_481331, Cecum_out_p_ctg_gfa_seq_fa_len_circular__481304_480081, Cecum_out_p_ctg_gfa_seq_fa_len_circular__476126_475380, Cecum_out_p_ctg_gfa_seq_fa_len_circular__483014_482064, Cecum_out_p_ctg_gfa_seq_fa_len_circular__592819_590597